One subsystem of B_wexlerae (DriesClose/Validation-PaRMMoSaHN), a genome-scale metabolic model of an organism or community that the file does not name: 3 reactions and 2 genes.

1. dTTP:alpha-D-glucose-1-phosphate thymidylyltransferase, EC 2.7.7.24
   Glucose-1-phosphate + TTP ⇌ PPi + dTDPglucose  (cytosol)
   Genes: KMAKEL_01395

2. dTDPglucose 4,6-hydro-lyase, EC 4.2.1.46
   dTDPglucose → H2O + dTDP-4-oxo-6-deoxy-D-glucose  (cytosol)
   Genes: KMAKEL_01400

3. dTDP-4-amino-4,6-dideoxy-D-galactose:2-oxoglutarate aminotransferase, EC 2.6.1.59
   2-Oxoglutarate + dTDP-4-amino-4,6-dideoxy-D-galactose ⇌ L-Glutamate + dTDP-4-oxo-6-deoxy-D-glucose  (cytosol)

Subsystem: dTDP-N-acetylviosamine biosynthesis